LUCA (jnsturgis/LUCA_model): Folate biosynthesis
Organism: an organism or community that the file does not name
17 reactions.
The model file names no subsystems; reactions are grouped by the subsystem or pathway that their identifiers have in BiGG, VMH, KEGG or MetaCyc, so a group may be only a fragment of its pathway.

reaction | equation | compartment | EC | gene rule | PMID
R09394: KEGG R09394 | GTP + S-Adenosyl-L-methionine + Reduced acceptor -> (8S)-3',8-Cyclo-7,8-dihydroguanosine 5'-triphosphate + 5'-Deoxyadenosine + L-Methionine + Acceptor | compartment i | - | - | -
R09395: KEGG R09395 | Precursor Z + 2 Thiocarboxy-[sulfur-carrier protein] -> Molybdopterin + 2 Sulfur-carrier protein | compartment i | - | - | -
R01716: KEGG R01716 | Chorismate + L-Glutamine -> 4-Amino-4-deoxychorismate + L-Glutamate | compartment i | - | - | -
R02237: KEGG R02237 | ATP + Dihydropteroate + L-Glutamate -> ADP + Orthophosphate + Dihydrofolate | compartment i | - | - | -
R05553: KEGG R05553 | 4-Amino-4-deoxychorismate -> 4-Aminobenzoate + Pyruvate | compartment i | - | - | -
R03067: KEGG R03067 | 6-Hydroxymethyl-7,8-dihydropterin diphosphate + 4-Aminobenzoate -> Diphosphate + Dihydropteroate | compartment i | - | - | -
R03066: KEGG R03066 | 6-(Hydroxymethyl)-7,8-dihydropterin + 4-Aminobenzoate -> Dihydropteroate + H2O | compartment i | - | - | -
R00428: KEGG R00428 | GTP + H2O -> Formamidopyrimidine nucleoside triphosphate | compartment i | - | - | -
R05046: KEGG R05046 | Formamidopyrimidine nucleoside triphosphate + H2O -> 2,5-Diaminopyrimidine nucleoside triphosphate + Formate | compartment i | - | - | -
R05048: KEGG R05048 | 2,5-Diaminopyrimidine nucleoside triphosphate -> 2,5-Diamino-6-(5'-triphosphoryl-3',4'-trihydroxy-2'-oxopentyl)-amino-4-oxopyrimidine | compartment i | - | - | -
R04639: KEGG R04639 | 2,5-Diamino-6-(5'-triphosphoryl-3',4'-trihydroxy-2'-oxopentyl)-amino-4-oxopyrimidine -> 7,8-Dihydroneopterin 3'-triphosphate + H2O | compartment i | - | - | -
R04620: KEGG R04620 | 7,8-Dihydroneopterin 3'-triphosphate + 3 H2O -> 7,8-Dihydroneopterin + 3 Orthophosphate | compartment i | - | - | -
R03504: KEGG R03504 | 7,8-Dihydroneopterin -> Glycolaldehyde + 6-(Hydroxymethyl)-7,8-dihydropterin | compartment i | - | - | -
R03503: KEGG R03503 | ATP + 6-(Hydroxymethyl)-7,8-dihydropterin -> AMP + 6-Hydroxymethyl-7,8-dihydropterin diphosphate | compartment i | - | - | -
R04638: KEGG R04638 | 7,8-Dihydroneopterin 3'-triphosphate + H2O -> Dihydroneopterin phosphate + Diphosphate | compartment i | - | - | -
R04621: KEGG R04621 | Dihydroneopterin phosphate + H2O -> 7,8-Dihydroneopterin + Orthophosphate | compartment i | - | - | -
R03388: KEGG R03388 | 7,8-Dihydromethanopterin + H+ + NADPH -> 5,6,7,8-Tetrahydromethanopterin + NADP+ | compartment i | - | - | -